One subsystem of AGORA2 Escherichia coli P02997067 6, a genome-scale metabolic model of Escherichia coli P02997067 6, version 2.01: 1144 reactions (part 4 of 5).

685. beta-glucuronidase reaction product export Isosorbide 5-Mononitrate, periplasmatic
   Isosorbide 5-Mononitrate [cytosol] -> Isosorbide 5-Mononitrate [periplasm]

686. Isosorbide 5-Mononitrate  diffusion extracellular to periplasm
   Isosorbide 5-Mononitrate [extracellular space] <-> Isosorbide 5-Mononitrate [periplasm]

687. Ketoprofen Glucuronide diffusion extracellular to periplasm
   Ketoprofen Glucuronide [extracellular space] <-> Ketoprofen Glucuronide [periplasm]

688. Glucuronate transport in via proton symport Ketoprofen Glucuronide, periplasmatic
   H+ [periplasm] + Ketoprofen Glucuronide [periplasm] -> H+ [cytosol] + Ketoprofen Glucuronide [cytosol]

689. beta-glucuronidase reaction product export Ketoprofen (2-(3-Benzoylphenyl)Propionic Acid), periplasmatic
   Ketoprofen (2-(3-Benzoylphenyl)Propionic Acid) [cytosol] -> Ketoprofen (2-(3-Benzoylphenyl)Propionic Acid) [periplasm]

690. Ketoprofen (2-(3-Benzoylphenyl)Propionic Acid) diffusion extracellular to periplasm
   Ketoprofen (2-(3-Benzoylphenyl)Propionic Acid) [extracellular space] <-> Ketoprofen (2-(3-Benzoylphenyl)Propionic Acid) [periplasm]

691. potassium diffusion extracellular to periplasm
   potassium [extracellular space] <-> potassium [periplasm]

692. potassium transport via uniport reversible (facilitated diffusion), periplasmatic
   potassium [periplasm] <-> potassium [cytosol]

693. potassium proton antiporter irreversible, periplasmatic
   H+ [periplasm] + potassium [cytosol] -> H+ [cytosol] + potassium [periplasm]

694. Lactulose diffusion extracellular to periplasm
   Lactulose [extracellular space] <-> Lactulose [periplasm]

695. Lactulose transport via proton symport, periplasmatic
   H+ [periplasm] + Lactulose [periplasm] <-> H+ [cytosol] + Lactulose [cytosol]

696. D-lactate diffusion extracellular to periplasm
   D-lactate [extracellular space] <-> D-lactate [periplasm]

697. D-Lactate Transport via Proton Symport, periplasmatic
   H+ [periplasm] + D-lactate [periplasm] <-> H+ [cytosol] + D-lactate [cytosol]

698. L-lactate diffusion extracellular to periplasm
   L-lactate [extracellular space] <-> L-lactate [periplasm]

699. L-Lactate Reversible Transport via Proton Symport, periplasmatic
   H+ [periplasm] + L-lactate [periplasm] <-> H+ [cytosol] + L-lactate [cytosol]

700. Lactose diffusion extracellular to periplasm
   Lactose [extracellular space] <-> Lactose [periplasm]

701. lactose transport via ABC system (import), periplasmatic
   ATP [cytosol] + H2O [cytosol] + Lactose [periplasm] -> ADP [cytosol] + H+ [cytosol] + Lactose [cytosol] + phosphate [cytosol]

702. Lactose transport via proton symport, periplasmatic
   H+ [periplasm] + Lactose [periplasm] <-> H+ [cytosol] + Lactose [cytosol]

703. L-cysteate(1-) diffusion extracellular to periplasm
   L-cysteate(1-) [extracellular space] <-> L-cysteate(1-) [periplasm]

704. L-cysteate transport via ABC system, periplasmatic
   L-cysteate(1-) [periplasm] + ATP [cytosol] + H2O [cytosol] -> L-cysteate(1-) [cytosol] + ADP [cytosol] + H+ [cytosol] + phosphate [cytosol]

705. L-leucine diffusion extracellular to periplasm
   L-leucine [extracellular space] <-> L-leucine [periplasm]

706. L-leucine transport via ABC system, periplasmatic
   ATP [cytosol] + H2O [cytosol] + L-leucine [periplasm] -> ADP [cytosol] + H+ [cytosol] + L-leucine [cytosol] + phosphate [cytosol]

707. L-leucine reversible transport via proton symport, periplasmatic
   H+ [periplasm] + L-leucine [periplasm] <-> H+ [cytosol] + L-leucine [cytosol]

708. beta-glucuronidase reaction product export Losartan-E3174/ losartan-M6, periplasmatic
   Losartan-E3174/ losartan-M6 [cytosol] -> Losartan-E3174/ losartan-M6 [periplasm]

709. Losartan-E3174/ losartan-M6 diffusion extracellular to periplasm
   Losartan-E3174/ losartan-M6 [extracellular space] <-> Losartan-E3174/ losartan-M6 [periplasm]

710. Losartan-N1-glucuronide diffusion extracellular to periplasm
   Losartan-N1-glucuronide [extracellular space] <-> Losartan-N1-glucuronide [periplasm]

711. Glucuronate transport in via proton symport Losartan-N1-glucuronide, periplasmatic
   H+ [periplasm] + Losartan-N1-glucuronide [periplasm] -> H+ [cytosol] + Losartan-N1-glucuronide [cytosol]

712. Losartan-M4 (glucuronide derivative) diffusion extracellular to periplasm
   Losartan-M4 (glucuronide derivative) [extracellular space] <-> Losartan-M4 (glucuronide derivative) [periplasm]

713. Glucuronate transport in via proton symport Losartan-M4 (glucuronide derivative), periplasmatic
   H+ [periplasm] + Losartan-M4 (glucuronide derivative) [periplasm] -> H+ [cytosol] + Losartan-M4 (glucuronide derivative) [cytosol]

714. Losartan-N2-glucuronide / Losartan-M7 diffusion extracellular to periplasm
   Losartan-N2-glucuronide / Losartan-M7 [extracellular space] <-> Losartan-N2-glucuronide / Losartan-M7 [periplasm]

715. Glucuronate transport in via proton symport Losartan-N2-glucuronide / Losartan-M7, periplasmatic
   H+ [periplasm] + Losartan-N2-glucuronide / Losartan-M7 [periplasm] -> H+ [cytosol] + Losartan-N2-glucuronide / Losartan-M7 [cytosol]

716. beta-glucuronidase reaction product export Losartan, periplasmatic
   Losartan [cytosol] -> Losartan [periplasm]

717. Losartan diffusion extracellular to periplasm
   Losartan [extracellular space] <-> Losartan [periplasm]

718. Maltohexaose diffusion extracellular to periplasm
   Maltohexaose [extracellular space] <-> Maltohexaose [periplasm]

719. maltohexaose transport via ABC system, periplasmatic
   ATP [cytosol] + H2O [cytosol] + Maltohexaose [periplasm] -> ADP [cytosol] + H+ [cytosol] + Maltohexaose [cytosol] + phosphate [cytosol]

720. maltotriose diffusion extracellular to periplasm
   maltotriose [extracellular space] <-> maltotriose [periplasm]

721. Maltotriose transport via ABC system, periplasmatic, EC 3.6.3
   ATP [cytosol] + H2O [cytosol] + maltotriose [periplasm] -> ADP [cytosol] + H+ [cytosol] + maltotriose [cytosol] + phosphate [cytosol]

722. Maltose diffusion extracellular to periplasm
   Maltose [extracellular space] <-> Maltose [periplasm]

723. maltose transport via ABC system, periplasmatic, EC 3.6.3.19
   ATP [cytosol] + H2O [cytosol] + Maltose [periplasm] -> ADP [cytosol] + H+ [cytosol] + Maltose [cytosol] + phosphate [cytosol]

724. maltose transport via PEP:Pyr PTS, periplasmatic
   Maltose [periplasm] + Phosphoenolpyruvate [cytosol] -> Maltose 6-phosphate [cytosol] + Pyruvate [cytosol]

725. (S)-malate(2-) diffusion extracellular to periplasm
   L-malate [extracellular space] <-> L-malate [periplasm]

726. Malate transport via proton symport (2 H), periplasmatic
   2 H+ [periplasm] + L-malate [periplasm] -> 2 H+ [cytosol] + L-malate [cytosol]

727. D-Mannose 6-phosphate diffusion extracellular to periplasm
   D-Mannose 6-phosphate [extracellular space] <-> D-Mannose 6-phosphate [periplasm]

728. Mannose-6-phosphate transport via phosphate antiport, periplasmatic
   D-Mannose 6-phosphate [periplasm] + 2 phosphate [cytosol] -> D-Mannose 6-phosphate [cytosol] + 2 phosphate [periplasm]

729. mannotriose (beta-1,4) diffusion extracellular to periplasm
   mannotriose (beta-1,4) [extracellular space] <-> mannotriose (beta-1,4) [periplasm]

730. mannotriose transport via ABC transporter, periplasmatic
   ATP [cytosol] + H2O [cytosol] + mannotriose (beta-1,4) [periplasm] -> ADP [cytosol] + H+ [cytosol] + mannotriose (beta-1,4) [cytosol] + phosphate [cytosol]

731. D-Mannose diffusion extracellular to periplasm
   D-Mannose [extracellular space] <-> D-Mannose [periplasm]

732. mannose transport via ABC transporter, periplasmatic
   ATP [cytosol] + H2O [cytosol] + D-Mannose [periplasm] -> ADP [cytosol] + H+ [cytosol] + D-Mannose [cytosol] + phosphate [cytosol]

733. D-mannose transport via PEP:Pyr PTS, periplasmatic
   D-Mannose [periplasm] + Phosphoenolpyruvate [cytosol] -> D-Mannose 6-phosphate [cytosol] + Pyruvate [cytosol]

734. Midazolam-Glucuronide diffusion extracellular to periplasm
   Midazolam-Glucuronide [extracellular space] <-> Midazolam-Glucuronide [periplasm]

735. Glucuronate transport in via proton symport Midazolam-glucuronide, periplasmatic
   H+ [periplasm] + Midazolam-Glucuronide [periplasm] -> H+ [cytosol] + Midazolam-Glucuronide [cytosol]

736. Midazolam Glucuronide diffusion extracellular to periplasm
   Midazolam Glucuronide [extracellular space] <-> Midazolam Glucuronide [periplasm]

737. Glucuronate transport in via proton symport Midazolam Glucuronide, periplasmatic
   H+ [periplasm] + Midazolam Glucuronide [periplasm] -> H+ [cytosol] + Midazolam Glucuronide [cytosol]

738. beta-glucuronidase reaction product export Midazolam, periplasmatic
   Midazolam [cytosol] -> Midazolam [periplasm]

739. Midazolam diffusion extracellular to periplasm
   Midazolam [extracellular space] <-> Midazolam [periplasm]

740. Melibiose diffusion extracellular to periplasm
   Melibiose [extracellular space] <-> Melibiose [periplasm]

741. Melibiose transport in via symport, reversible, periplasmatic
   H+ [periplasm] + Melibiose [periplasm] <-> H+ [cytosol] + Melibiose [cytosol]

742. methanol diffusion extracellular to periplasm
   methanol [extracellular space] <-> methanol [periplasm]

743. Methanol Diffusion, periplasmatic
   methanol [periplasm] <-> methanol [cytosol]

744. L-methionyl-L-alanine diffusion extracellular to periplasm
   L-methionyl-L-alanine [extracellular space] <-> L-methionyl-L-alanine [periplasm]

745. L-methionyl-L-alanine transport via ABC system, periplasmatic
   ATP [cytosol] + H2O [cytosol] + L-methionyl-L-alanine [periplasm] -> ADP [cytosol] + H+ [cytosol] + L-methionyl-L-alanine [cytosol] + phosphate [cytosol]

746. L-methionine-R-sulfoxide diffusion extracellular to periplasm
   L-methionine-R-sulfoxide [extracellular space] <-> L-methionine-R-sulfoxide [periplasm]

747. L-methionine R-oxide transport via ABC system, periplasmatic
   ATP [cytosol] + H2O [cytosol] + L-methionine-R-sulfoxide [periplasm] -> ADP [cytosol] + H+ [cytosol] + L-methionine-R-sulfoxide [cytosol] + phosphate [cytosol]

748. L-Methionine Sulfoxide diffusion extracellular to periplasm
   L-Methionine Sulfoxide [extracellular space] <-> L-Methionine Sulfoxide [periplasm]

749. L-methionine S-oxide transport via ABC system, periplasmatic
   ATP [cytosol] + H2O [cytosol] + L-Methionine Sulfoxide [periplasm] -> ADP [cytosol] + H+ [cytosol] + L-Methionine Sulfoxide [cytosol] + phosphate [cytosol]

750. D-Methionine diffusion extracellular to periplasm
   D-Methionine [extracellular space] <-> D-Methionine [periplasm]

751. D-methionine transport via ABC system, periplasmatic
   ATP [cytosol] + H2O [cytosol] + D-Methionine [periplasm] -> ADP [cytosol] + H+ [cytosol] + D-Methionine [cytosol] + phosphate [cytosol]

752. L-methionine diffusion extracellular to periplasm
   L-methionine [extracellular space] <-> L-methionine [periplasm]

753. L-methionine transport via ABC system, periplasmatic
   ATP [cytosol] + H2O [cytosol] + L-methionine [periplasm] -> ADP [cytosol] + H+ [cytosol] + L-methionine [cytosol] + phosphate [cytosol]

754. magnesium diffusion extracellular to periplasm
   magnesium [extracellular space] <-> magnesium [periplasm]

755. magnesium transport via ABC system, periplasmatic
   ATP [cytosol] + H2O [cytosol] + magnesium [periplasm] -> ADP [cytosol] + H+ [cytosol] + magnesium [cytosol] + phosphate [cytosol]

756. magnesium transport in/out via permease (no H+), periplasmatic
   magnesium [cytosol] <-> magnesium [periplasm]

757. Misonidazole Glucuronide diffusion extracellular to periplasm
   Misonidazole Glucuronide [extracellular space] <-> Misonidazole Glucuronide [periplasm]

758. Glucuronate transport in via proton symport Misonidazole Glucuronide, periplasmatic
   H+ [periplasm] + Misonidazole Glucuronide [periplasm] -> H+ [cytosol] + Misonidazole Glucuronide [cytosol]

759. beta-glucuronidase reaction product export Misonidazole, periplasmatic
   Misonidazole [cytosol] -> Misonidazole [periplasm]

760. Misonidazole diffusion extracellular to periplasm
   Misonidazole [extracellular space] <-> Misonidazole [periplasm]

761. Menaquinone Secretion/ Uptake (Menaquinone 8), periplasmatic
   Menaquinone 8 [cytosol] <-> Menaquinone 8 [periplasm]

762. Menaquinone 8 diffusion extracellular to periplasm
   Menaquinone 8 [extracellular space] <-> Menaquinone 8 [periplasm]

763. Mn2+ diffusion extracellular to periplasm
   Mn2+ [extracellular space] <-> Mn2+ [periplasm]

764. manganese transport in via proton symport, periplasmatic
   H+ [periplasm] + Mn2+ [periplasm] -> H+ [cytosol] + Mn2+ [cytosol]

765. D-Mannitol diffusion extracellular to periplasm
   D-Mannitol [extracellular space] <-> D-Mannitol [periplasm]

766. mannitol transport via PEP:Pyr PTS, periplasmatic
   D-Mannitol [periplasm] + Phosphoenolpyruvate [cytosol] -> D-Mannitol 1-phosphate [cytosol] + Pyruvate [cytosol]

767. 3-(n-Morpholino)Propanesulfonic Acid diffusion extracellular to periplasm
   3-(n-Morpholino)Propanesulfonic Acid [extracellular space] <-> 3-(n-Morpholino)Propanesulfonic Acid [periplasm]

768. MOPS transport via ABC system, periplasmatic
   ATP [cytosol] + H2O [cytosol] + 3-(n-Morpholino)Propanesulfonic Acid [periplasm] -> ADP [cytosol] + H+ [cytosol] + 3-(n-Morpholino)Propanesulfonic Acid [cytosol] + phosphate [cytosol]

769. Menaquinone 7 secretion, periplasmatic
   Menaquinone 7 [cytosol] -> Menaquinone 7 [periplasm]

770. Menaquinone 7 diffusion extracellular to periplasm
   Menaquinone 7 [extracellular space] <-> Menaquinone 7 [periplasm]

771. Morphine 3-Glucuronide diffusion extracellular to periplasm
   Morphine 3-Glucuronide [extracellular space] <-> Morphine 3-Glucuronide [periplasm]

772. Glucuronate transport in via proton symport Morphine 3-Glucuronide, periplasmatic
   H+ [periplasm] + Morphine 3-Glucuronide [periplasm] -> H+ [cytosol] + Morphine 3-Glucuronide [cytosol]

773. Morphine 6-Glucuronide diffusion extracellular to periplasm
   Morphine 6-Glucuronide [extracellular space] <-> Morphine 6-Glucuronide [periplasm]

774. Glucuronate transport in via proton symport Morphine 6-Glucuronide, periplasmatic
   H+ [periplasm] + Morphine 6-Glucuronide [periplasm] -> H+ [cytosol] + Morphine 6-Glucuronide [cytosol]

775. beta-glucuronidase reaction product export Morphine, periplasmatic
   Morphine [cytosol] -> Morphine [periplasm]

776. Morphine diffusion extracellular to periplasm
   Morphine [extracellular space] <-> Morphine [periplasm]

777. methanesulfonate diffusion extracellular to periplasm
   methanesulfonate [extracellular space] <-> methanesulfonate [periplasm]

778. methanesulfonate transport via ABC system (periplasm), periplasmatic
   ATP [cytosol] + H2O [cytosol] + methanesulfonate [periplasm] -> ADP [cytosol] + H+ [cytosol] + methanesulfonate [cytosol] + phosphate [cytosol]

779. Transport of Thf, Extracellular , periplasmatic
   5-Methyltetrahydrofolate [cytosol] -> 5-Methyltetrahydrofolate [periplasm]

780. Metronidazole Beta-D-Glucuronide diffusion extracellular to periplasm
   Metronidazole Beta-D-Glucuronide [extracellular space] <-> Metronidazole Beta-D-Glucuronide [periplasm]

781. Glucuronate transport in via proton symport Metronidazole Beta-D-Glucuronide, periplasmatic
   H+ [periplasm] + Metronidazole Beta-D-Glucuronide [periplasm] -> H+ [cytosol] + Metronidazole Beta-D-Glucuronide [cytosol]

782. beta-glucuronidase reaction product export Metronidazole, periplasmatic
   Metronidazole [cytosol] -> Metronidazole [periplasm]

783. Metronidazole diffusion extracellular to periplasm
   Metronidazole [extracellular space] <-> Metronidazole [periplasm]

784. Sodium diffusion extracellular to periplasm
   Sodium [extracellular space] <-> Sodium [periplasm]

785. Nicotinic acid transport by proton symport reversible, periplasmatic
   H+ [cytosol] + Nicotinate [cytosol] <-> H+ [periplasm] + Nicotinate [periplasm]

786. Nicotinate diffusion extracellular to periplasm
   Nicotinate [extracellular space] <-> Nicotinate [periplasm]

787. Sodium Proton Antiporter (H:Na Is 1:1), periplasmatic
   H+ [periplasm] + Sodium [cytosol] <-> H+ [cytosol] + Sodium [periplasm]

788. Nicotinamide transport by proton symport reversible, periplasmatic
   H+ [cytosol] + Nicotinamide [cytosol] <-> H+ [periplasm] + Nicotinamide [periplasm]

789. Nicotinamide diffusion extracellular to periplasm
   Nicotinamide [extracellular space] <-> Nicotinamide [periplasm]

790. Nitrosochloramphenicol diffusion extracellular to periplasm
   Nitrosochloramphenicol [extracellular space] <-> Nitrosochloramphenicol [periplasm]

791. Transport of Ammonium ion, periplasmatic
   Ammonium [periplasm] <-> Ammonium [cytosol]

792. Ammonium diffusion extracellular to periplasm
   Ammonium [extracellular space] <-> Ammonium [periplasm]

793. NMN diffusion extracellular to periplasm
   NMN [extracellular space] <-> NMN [periplasm]

794. NMN permease, periplasmatic
   NMN [periplasm] -> NMN [cytosol]

795. Nitrite diffusion extracellular to periplasm
   Nitrite [extracellular space] <-> Nitrite [periplasm]

796. nitrite transport in via proton symport, irreversible, periplasmatic
   H+ [periplasm] + Nitrite [periplasm] -> H+ [cytosol] + Nitrite [cytosol]

797. nitrate transport in via nitrite antiport, periplasmatic
   Nitrite [cytosol] + Nitrate [periplasm] -> Nitrite [periplasm] + Nitrate [cytosol]

798. Nitrate diffusion extracellular to periplasm
   Nitrate [extracellular space] <-> Nitrate [periplasm]

799. nitrate transport via ABC system, periplasmatic, EC 3.6.3.26
   ATP [cytosol] + H2O [cytosol] + Nitrate [periplasm] -> ADP [cytosol] + H+ [cytosol] + Nitrate [cytosol] + phosphate [cytosol]

800. Nisoldipine (M5) Glucuronide diffusion extracellular to periplasm
   Nisoldipine (M5) Glucuronide [extracellular space] <-> Nisoldipine (M5) Glucuronide [periplasm]

801. Glucuronate transport in via proton symport Nisoldipine (M5) Glucuronide, periplasmatic
   H+ [periplasm] + Nisoldipine (M5) Glucuronide [periplasm] -> H+ [cytosol] + Nisoldipine (M5) Glucuronide [cytosol]

802. beta-glucuronidase reaction product export Nisoldipine (M5), periplasmatic
   Nisoldipine (M5) [cytosol] -> Nisoldipine (M5) [periplasm]

803. Nisoldipine (M5) diffusion extracellular to periplasm
   Nisoldipine (M5) [extracellular space] <-> Nisoldipine (M5) [periplasm]

804. Norverapamil Glucuronide diffusion extracellular to periplasm
   Norverapamil Glucuronide [extracellular space] <-> Norverapamil Glucuronide [periplasm]

805. Glucuronate transport in via proton symport Norverapamil Glucuronide, periplasmatic
   H+ [periplasm] + Norverapamil Glucuronide [periplasm] -> H+ [cytosol] + Norverapamil Glucuronide [cytosol]

806. Norverapamil diffusion extracellular to periplasm
   Norverapamil [extracellular space] <-> Norverapamil [periplasm]

807. Nitrazepam, Benzalin, Neozepam diffusion extracellular to periplasm
   Nitrazepam, Benzalin, Neozepam [extracellular space] <-> Nitrazepam, Benzalin, Neozepam [periplasm]

808. N-Hydroxylated Phenacetin Glucuronide diffusion extracellular to periplasm
   N-Hydroxylated Phenacetin Glucuronide [extracellular space] <-> N-Hydroxylated Phenacetin Glucuronide [periplasm]

809. Glucuronate transport in via proton symport N-Hydroxylated Phenacetin Glucuronide, periplasmatic
   N-Hydroxylated Phenacetin Glucuronide [periplasm] + H+ [periplasm] -> N-Hydroxylated Phenacetin Glucuronide [cytosol] + H+ [cytosol]

810. beta-glucuronidase reaction product export N-Hydroxylated Phenacetin, periplasmatic
   N-Hydroxylated Phenacetin [cytosol] -> N-Hydroxylated Phenacetin [periplasm]

811. N-Hydroxylated Phenacetin diffusion extracellular to periplasm
   N-Hydroxylated Phenacetin [extracellular space] <-> N-Hydroxylated Phenacetin [periplasm]

812. O2 transport in via diffusion, periplasmatic
   O2 [periplasm] -> O2 [cytosol]

813. O2 diffusion extracellular to periplasm
   O2 [extracellular space] <-> O2 [periplasm]

814. octadecanoate (n-C18:0) diffusion extracellular to periplasm
   octadecanoate (n-C18:0) [extracellular space] <-> octadecanoate (n-C18:0) [periplasm]

815. Octadecanoate transport via proton symport, periplasmatic
   H+ [periplasm] + octadecanoate (n-C18:0) [periplasm] -> H+ [cytosol] + octadecanoate (n-C18:0) [cytosol]

816. O-Desmethylepigalantamine Glucuronide diffusion extracellular to periplasm
   O-Desmethylepigalantamine Glucuronide [extracellular space] <-> O-Desmethylepigalantamine Glucuronide [periplasm]

817. Glucuronate transport in via proton symport O-Desmethylepigalantamine Glucuronide, periplasmatic
   H+ [periplasm] + O-Desmethylepigalantamine Glucuronide [periplasm] -> H+ [cytosol] + O-Desmethylepigalantamine Glucuronide [cytosol]

818. beta-glucuronidase reaction product export O-Desmethylepigalantamine, periplasmatic
   O-Desmethylepigalantamine [cytosol] -> O-Desmethylepigalantamine [periplasm]

819. O-Desmethylepigalantamine diffusion extracellular to periplasm
   O-Desmethylepigalantamine [extracellular space] <-> O-Desmethylepigalantamine [periplasm]

820. O-Desmethylgalantamine Glucuronide diffusion extracellular to periplasm
   O-Desmethylgalantamine Glucuronide [extracellular space] <-> O-Desmethylgalantamine Glucuronide [periplasm]

821. Glucuronate transport in via proton symport O-Desmethylgalantamine Glucuronide, periplasmatic
   H+ [periplasm] + O-Desmethylgalantamine Glucuronide [periplasm] -> H+ [cytosol] + O-Desmethylgalantamine Glucuronide [cytosol]

822. beta-glucuronidase reaction product export O-Desmethylgalantamine, periplasmatic
   O-Desmethylgalantamine [cytosol] -> O-Desmethylgalantamine [periplasm]

823. O-Desmethylgalantamine diffusion extracellular to periplasm
   O-Desmethylgalantamine [extracellular space] <-> O-Desmethylgalantamine [periplasm]

824. Etravarine Monohydroxylated Glucuronide (M7) diffusion extracellular to periplasm
   Etravarine Monohydroxylated Glucuronide (M7) [extracellular space] <-> Etravarine Monohydroxylated Glucuronide (M7) [periplasm]

825. Glucuronate transport in via proton symport Etravarine Monohydroxylated Glucuronide (M7), periplasmatic
   H+ [periplasm] + Etravarine Monohydroxylated Glucuronide (M7) [periplasm] -> H+ [cytosol] + Etravarine Monohydroxylated Glucuronide (M7) [cytosol]

826. beta-glucuronidase reaction product export Etravarine Monohydroxylated (M1  M2  M3), periplasmatic
   Etravarine Monohydroxylated (M1, M2, M3) [cytosol] -> Etravarine Monohydroxylated (M1, M2, M3) [periplasm]

827. Etravarine Monohydroxylated (M1, M2, M3) diffusion extracellular to periplasm
   Etravarine Monohydroxylated (M1, M2, M3) [extracellular space] <-> Etravarine Monohydroxylated (M1, M2, M3) [periplasm]

828. Phenobarbital O-Glucuronide diffusion extracellular to periplasm
   Phenobarbital O-Glucuronide [extracellular space] <-> Phenobarbital O-Glucuronide [periplasm]

829. Glucuronate transport in via proton symport Phenobarbital O-Glucuronide, periplasmatic
   H+ [periplasm] + Phenobarbital O-Glucuronide [periplasm] -> H+ [cytosol] + Phenobarbital O-Glucuronide [cytosol]

830. beta-glucuronidase reaction product export P-Hydroxyphenobarbital, periplasmatic
   P-Hydroxyphenobarbital [cytosol] -> P-Hydroxyphenobarbital [periplasm]

831. P-Hydroxyphenobarbital diffusion extracellular to periplasm
   P-Hydroxyphenobarbital [extracellular space] <-> P-Hydroxyphenobarbital [periplasm]

832. phenylacetate diffusion extracellular to periplasm
   phenylacetate [extracellular space] <-> phenylacetate [periplasm]

833. phenylacetate transport in via proton symporter, periplasmatic
   H+ [periplasm] + phenylacetate [periplasm] <-> H+ [cytosol] + phenylacetate [cytosol]

834. Lead diffusion extracellular to periplasm
   Lead [extracellular space] <-> Lead [periplasm]

835. Lead (Pb+2) ABC transporter, periplasmatic
   ATP [cytosol] + H2O [cytosol] + Lead [cytosol] -> ADP [cytosol] + H+ [cytosol] + Lead [periplasm] + phosphate [cytosol]

836. p-Cresol diffusion extracellular to periplasm
   p-Cresol [extracellular space] <-> p-Cresol [periplasm]

837. p-cresol transport via proton symport, periplasmatic
   H+ [periplasm] + p-Cresol [periplasm] <-> H+ [cytosol] + p-Cresol [cytosol]

838. Protoheme diffusion extracellular to periplasm
   Protoheme [extracellular space] <-> Protoheme [periplasm]

839. Heme transport via ABC system, periplasmatic
   ATP [cytosol] + H2O [cytosol] + Protoheme [periplasm] -> ADP [cytosol] + H+ [cytosol] + Protoheme [cytosol] + phosphate [cytosol]

840. L-phenylalanine diffusion extracellular to periplasm
   L-phenylalanine [extracellular space] <-> L-phenylalanine [periplasm]

841. L-phenylalanine transport via proton symport, periplasmatic
   H+ [periplasm] + L-phenylalanine [periplasm] -> H+ [cytosol] + L-phenylalanine [cytosol]

842. Transport of L-Phenylalanine  via Diffusion, periplasmatic
   L-phenylalanine [periplasm] <-> L-phenylalanine [cytosol]

843. 3-(3-Hydroxyphenyl)Propionate Glucuronide diffusion extracellular to periplasm
   3-(3-Hydroxyphenyl)Propionate Glucuronide [extracellular space] <-> 3-(3-Hydroxyphenyl)Propionate Glucuronide [periplasm]

844. Glucuronate transport in via proton symport 3-(3-Hydroxyphenyl)Propionate Glucuronide, periplasmatic
   H+ [periplasm] + 3-(3-Hydroxyphenyl)Propionate Glucuronide [periplasm] -> H+ [cytosol] + 3-(3-Hydroxyphenyl)Propionate Glucuronide [cytosol]

845. beta-glucuronidase reaction product export 3-(3-hydroxyphenyl)propionate, periplasmatic
   p-hydroxyphenylpropionic acid [cytosol] -> p-hydroxyphenylpropionic acid [periplasm]

846. p-hydroxyphenylpropionic acid diffusion extracellular to periplasm
   p-hydroxyphenylpropionic acid [extracellular space] <-> p-hydroxyphenylpropionic acid [periplasm]

847. Phenacetin Glucuronide diffusion extracellular to periplasm
   Phenacetin Glucuronide [extracellular space] <-> Phenacetin Glucuronide [periplasm]

848. Glucuronate transport in via proton symport Phenacetin Glucuronide, periplasmatic
   H+ [periplasm] + Phenacetin Glucuronide [periplasm] -> H+ [cytosol] + Phenacetin Glucuronide [cytosol]

849. Pimelate diffusion extracellular to periplasm
   Pimelate [extracellular space] <-> Pimelate [periplasm]

850. pimelate transport via diffusion, reversible, periplasmatic
   Pimelate [periplasm] <-> Pimelate [cytosol]

851. phosphate transport via ABC system, periplasmatic
   ATP [cytosol] + H2O [cytosol] + phosphate [periplasm] -> ADP [cytosol] + H+ [cytosol] + 2 phosphate [cytosol]

852. PIt6b irreversible, periplasmatic
   H+ [periplasm] + phosphate [periplasm] -> H+ [cytosol] + phosphate [cytosol]

853. PIt7ir, periplasmatic
   3 Sodium [periplasm] + phosphate [periplasm] -> 3 Sodium [cytosol] + phosphate [cytosol]

854. hydrogenphosphate diffusion extracellular to periplasm
   phosphate [extracellular space] <-> phosphate [periplasm]

855. (R)-Pantothenate diffusion extracellular to periplasm
   (R)-Pantothenate [extracellular space] <-> (R)-Pantothenate [periplasm]

856. Pantothenate sodium symporter, periplasmatic
   Sodium [periplasm] + (R)-Pantothenate [periplasm] -> Sodium [cytosol] + (R)-Pantothenate [cytosol]

857. Propionate transport via proton symport reversible, periplasmatic
   H+ [cytosol] + Propionate [cytosol] <-> H+ [periplasm] + Propionate [periplasm]

858. propionate diffusion extracellular to periplasm
   Propionate [extracellular space] <-> Propionate [periplasm]

859. Diphosphate export via proton symport, periplasmatic
   H+ [cytosol] + Diphosphate [cytosol] -> H+ [periplasm] + Diphosphate [periplasm]

860. Diphosphate diffusion extracellular to periplasm
   Diphosphate [extracellular space] <-> Diphosphate [periplasm]

861. Phenylpropanoate diffusion extracellular to periplasm
   Phenylpropanoate [extracellular space] <-> Phenylpropanoate [periplasm]

862. 3-phenylpropionate transport via proton symport, reversible, periplasmatic
   H+ [periplasm] + Phenylpropanoate [periplasm] <-> H+ [cytosol] + Phenylpropanoate [cytosol]

863. Probenecid Acyl Beta-D-Glucuronide diffusion extracellular to periplasm
   Probenecid Acyl Beta-D-Glucuronide [extracellular space] <-> Probenecid Acyl Beta-D-Glucuronide [periplasm]

864. Glucuronate transport in via proton symport Probenecid Acyl Beta-D-Glucuronide, periplasmatic
   H+ [periplasm] + Probenecid Acyl Beta-D-Glucuronide [periplasm] -> H+ [cytosol] + Probenecid Acyl Beta-D-Glucuronide [cytosol]

865. beta-glucuronidase reaction product export Probenecid, periplasmatic
   Probenecid [cytosol] -> Probenecid [periplasm]

866. Probenecid diffusion extracellular to periplasm
   Probenecid [extracellular space] <-> Probenecid [periplasm]

867. Prontosil Glucuronide diffusion extracellular to periplasm
   Prontosil Glucuronide [extracellular space] <-> Prontosil Glucuronide [periplasm]

868. Glucuronate transport in via proton symport Prontosil Glucuronide, periplasmatic
   H+ [periplasm] + Prontosil Glucuronide [periplasm] -> H+ [cytosol] + Prontosil Glucuronide [cytosol]

869. beta-glucuronidase reaction product export Prontosil, periplasmatic
   Prontosil [cytosol] -> Prontosil [periplasm]

870. Prontosil diffusion extracellular to periplasm
   Prontosil [extracellular space] <-> Prontosil [periplasm]

871. Propranolol Glucuronide diffusion extracellular to periplasm
   Propranolol Glucuronide [extracellular space] <-> Propranolol Glucuronide [periplasm]

872. Glucuronate transport in via proton symport Propranolol Glucuronide, periplasmatic
   H+ [periplasm] + Propranolol Glucuronide [periplasm] -> H+ [cytosol] + Propranolol Glucuronide [cytosol]

873. beta-glucuronidase reaction product export Propranolol, periplasmatic
   Propranolol [cytosol] -> Propranolol [periplasm]

874. Propranolol diffusion extracellular to periplasm
   Propranolol [extracellular space] <-> Propranolol [periplasm]

875. L-proline diffusion extracellular to periplasm
   L-proline [extracellular space] <-> L-proline [periplasm]

876. Transport of Proline via Pat4, periplasmatic
   L-proline [periplasm] <-> L-proline [cytosol]

877. L-proline transport via ABC system, periplasmatic
   ATP [cytosol] + H2O [cytosol] + L-proline [periplasm] -> ADP [cytosol] + H+ [cytosol] + phosphate [cytosol] + L-proline [cytosol]

878. L proline transport in via proton symport, periplasmatic
   H+ [periplasm] + L-proline [periplasm] -> H+ [cytosol] + L-proline [cytosol]

879. Na+/Proline-L Symporter, periplasmatic
   Sodium [periplasm] + L-proline [periplasm] -> Sodium [cytosol] + L-proline [cytosol]

880. Paroxetine Mii Glucuronide diffusion extracellular to periplasm
   Paroxetine Mii Glucuronide [extracellular space] <-> Paroxetine Mii Glucuronide [periplasm]

881. Glucuronate transport in via proton symport Paroxetine Mii Glucuronide, periplasmatic
   H+ [periplasm] + Paroxetine Mii Glucuronide [periplasm] -> H+ [cytosol] + Paroxetine Mii Glucuronide [cytosol]

882. beta-glucuronidase reaction product export Paroxetine Mii, periplasmatic
   Paroxetine Mii [cytosol] -> Paroxetine Mii [periplasm]

883. Paroxetine Mii diffusion extracellular to periplasm
   Paroxetine Mii [extracellular space] <-> Paroxetine Mii [periplasm]

884. Paroxetine Mi Glucuronide diffusion extracellular to periplasm
   Paroxetine Mi Glucuronide [extracellular space] <-> Paroxetine Mi Glucuronide [periplasm]

885. Glucuronate transport in via proton symport Paroxetine Mi Glucuronide, periplasmatic
   H+ [periplasm] + Paroxetine Mi Glucuronide [periplasm] -> H+ [cytosol] + Paroxetine Mi Glucuronide [cytosol]

886. beta-glucuronidase reaction product export Paroxetine Mi, periplasmatic
   Paroxetine Mi [cytosol] -> Paroxetine Mi [periplasm]

887. Paroxetine Mi diffusion extracellular to periplasm
   Paroxetine Mi [extracellular space] <-> Paroxetine Mi [periplasm]

888. pitavastatin-glucuronide diffusion extracellular to periplasm
   pitavastatin-glucuronide [extracellular space] <-> pitavastatin-glucuronide [periplasm]

889. Glucuronate transport in via proton symport pitavastatin-glucuronide, periplasmatic
   H+ [periplasm] + pitavastatin-glucuronide [periplasm] -> H+ [cytosol] + pitavastatin-glucuronide [cytosol]

890. beta-glucuronidase reaction product export pitavastatin, periplasmatic
   pitavastatin [cytosol] -> pitavastatin [periplasm]

891. pitavastatin diffusion extracellular to periplasm
   pitavastatin [extracellular space] <-> pitavastatin [periplasm]

892. pravastatin glucuronide diffusion extracellular to periplasm
   pravastatin glucuronide [extracellular space] <-> pravastatin glucuronide [periplasm]

893. Glucuronate transport in via proton symport pravastatin glucuronide, periplasmatic
   H+ [periplasm] + pravastatin glucuronide [periplasm] -> H+ [cytosol] + pravastatin glucuronide [cytosol]

894. beta-glucuronidase reaction product export pravastatin, periplasmatic
   pravastatin [cytosol] -> pravastatin [periplasm]

895. pravastatin diffusion extracellular to periplasm
   pravastatin [extracellular space] <-> pravastatin [periplasm]

896. Pyridoxamine diffusion extracellular to periplasm
   Pyridoxamine [extracellular space] <-> Pyridoxamine [periplasm]

897. Pyridoxamine transport via ECF transporter, periplasmatic
   ATP [cytosol] + H2O [cytosol] + Pyridoxamine [periplasm] -> ADP [cytosol] + H+ [cytosol] + phosphate [cytosol] + Pyridoxamine [cytosol]

898. Pyridoxine diffusion extracellular to periplasm
   Pyridoxine [extracellular space] <-> Pyridoxine [periplasm]

899. Pyridoxine transport via ECF transporter, periplasmatic
   ATP [cytosol] + H2O [cytosol] + Pyridoxine [periplasm] -> ADP [cytosol] + H+ [cytosol] + phosphate [cytosol] + Pyridoxine [cytosol]

900. Pyridoxal diffusion extracellular to periplasm
   Pyridoxal [extracellular space] <-> Pyridoxal [periplasm]

901. Pyridoxal transport via ECF transporter, periplasmatic
   ATP [cytosol] + H2O [cytosol] + Pyridoxal [periplasm] -> ADP [cytosol] + H+ [cytosol] + phosphate [cytosol] + Pyridoxal [cytosol]

902. Ubiquinone-8 diffusion extracellular to periplasm
   Ubiquinone-8 [extracellular space] <-> Ubiquinone-8 [periplasm]

903. Lactam N-Glucuronide Of R406 diffusion extracellular to periplasm
   Lactam N-Glucuronide Of R406 [extracellular space] <-> Lactam N-Glucuronide Of R406 [periplasm]

904. Glucuronate transport in via proton symport Lactam N-Glucuronide Of R406, periplasmatic
   H+ [periplasm] + Lactam N-Glucuronide Of R406 [periplasm] -> H+ [cytosol] + Lactam N-Glucuronide Of R406 [cytosol]

905. beta-glucuronidase reaction product export R406, periplasmatic
   R406 [cytosol] -> R406 [periplasm]

906. R406 diffusion extracellular to periplasm
   R406 [extracellular space] <-> R406 [periplasm]

907. Glucuronide R529 diffusion extracellular to periplasm
   Glucuronide R529 [extracellular space] <-> Glucuronide R529 [periplasm]

908. Glucuronate transport in via proton symport Glucuronide R529, periplasmatic
   H+ [periplasm] + Glucuronide R529 [periplasm] -> H+ [cytosol] + Glucuronide R529 [cytosol]

909. beta-glucuronidase reaction product export R529, periplasmatic
   R529 [cytosol] -> R529 [periplasm]

910. R529 diffusion extracellular to periplasm
   R529 [extracellular space] <-> R529 [periplasm]

911. R788 (Fostamatinib) diffusion extracellular to periplasm
   R788 (Fostamatinib) [extracellular space] <-> R788 (Fostamatinib) [periplasm]

912. regorafenib-N-?î?Ö-glucuronide diffusion extracellular to periplasm
   regorafenib-N-ß-glucuronide [extracellular space] <-> regorafenib-N-ß-glucuronide [periplasm]

913. Glucuronate transport in via proton symport regorafenib-glucuronide, periplasmatic
   H+ [periplasm] + regorafenib-N-ß-glucuronide [periplasm] -> H+ [cytosol] + regorafenib-N-ß-glucuronide [cytosol]

914. beta-glucuronidase reaction product export regorafenib, periplasmatic
   Regorafenib [cytosol] -> Regorafenib [periplasm]

915. Regorafenib diffusion extracellular to periplasm
   Regorafenib [extracellular space] <-> Regorafenib [periplasm]

916. Repaglinide Acyl-Beta-D-Glucuronide diffusion extracellular to periplasm
   Repaglinide Acyl-Beta-D-Glucuronide [extracellular space] <-> Repaglinide Acyl-Beta-D-Glucuronide [periplasm]

917. Glucuronate transport in via proton symport Repaglinide Acyl-Beta-D-Glucuronide, periplasmatic
   H+ [periplasm] + Repaglinide Acyl-Beta-D-Glucuronide [periplasm] -> H+ [cytosol] + Repaglinide Acyl-Beta-D-Glucuronide [cytosol]

918. beta-glucuronidase reaction product export Repaglinide, periplasmatic
   Repaglinide [cytosol] -> Repaglinide [periplasm]

919. Repaglinide diffusion extracellular to periplasm
   Repaglinide [extracellular space] <-> Repaglinide [periplasm]

920. Riboflavin diffusion extracellular to periplasm
   Riboflavin [extracellular space] <-> Riboflavin [periplasm]

921. riboflavin transport in via proton symport reversible, periplasmatic
   H+ [periplasm] + Riboflavin [periplasm] <-> H+ [cytosol] + Riboflavin [cytosol]

922. D-ribose diffusion extracellular to periplasm
   D-ribose [extracellular space] <-> D-ribose [periplasm]

923. D-ribose transport via ABC system, periplasmatic, EC 3.6.3.17
   ATP [cytosol] + H2O [cytosol] + D-ribose [periplasm] -> ADP [cytosol] + H+ [cytosol] + phosphate [cytosol] + D-ribose [cytosol]

924. D-ribose transport out via ABC system, periplasmatic
   ATP [cytosol] + H2O [cytosol] + D-ribose [cytosol] -> ADP [cytosol] + H+ [cytosol] + phosphate [cytosol] + D-ribose [periplasm]

925. L-Rhamnose diffusion extracellular to periplasm
   L-Rhamnose [extracellular space] <-> L-Rhamnose [periplasm]

926. L-rhamnose transport via proton symport, periplasmatic
   H+ [periplasm] + L-Rhamnose [periplasm] <-> H+ [cytosol] + L-Rhamnose [cytosol]

Subsystem: Transport, periplasmatic